One subsystem of AGORA2 Staphylococcus aureus M0006, a genome-scale metabolic model of Staphylococcus aureus M0006, version 2.01: 5 reactions and 3 genes.

reaction | equation | compartment | EC | gene rule | PMID
beta-fructofuranosidase | H2O + Sucrose 6-phosphate → D-Fructose + D-Glucose 6-phosphate | cytosol | 3.2.1.26 | - | -
Alpha-Glucosidase | H2O + Maltose → 2 D-glucose | cytosol | 3.2.1.20 | UEU_RS15805 | -
maltose-6-phosphate hydrolase | H2O + Maltose 6-phosphate → D-Glucose 6-phosphate + D-glucose | cytosol | 3.2.1.122 | - | -
maltose O-acetyltransferase | Acetyl-CoA + Maltose ⇌ Acetyl-maltose + CoA | cytosol | 2.3.1.79 | UEU_RS07205 | -
trehalose-6-phosphate hydrolase | H2O + alpha,alpha-Trehalose 6-phosphate → D-Glucose 6-phosphate + D-glucose | cytosol | 3.2.1.93 | UEU_RS10115 | -

Genes: UEU_RS15805, UEU_RS07205, UEU_RS10115

Subsystem: Starch and sucrose metabolism